Porphyrin metabolism - Ehrlichia chaffeensis Heartland
KEGG pathway echa00860
Organism: Ehrlichia chaffeensis Heartland (Prokaryotes > Bacteria > Alphaproteobacteria > Ehrlichia)
Derived from the reference map by orthology, which does not show that the pathway is active here.
Class: Metabolism > Metabolism of cofactors and vitamins

[Heme biosynthesis, plants and bacteria, glutamate => heme (module M00121, partly present)]
1) L-Glutamate => L-Glutamyl-tRNA(Glu). tRNA(Glu) + L-Glutamate + ATP <=> L-Glutamyl-tRNA(Glu) + Diphosphate + AMP (R05578, EC 6.1.1.17). Catalysed by glutamyl-tRNA synthetase: ECHHL_0173, ECHHL_0529.
2) L-Glutamyl-tRNA(Glu) => (S)-4-Amino-5-oxopentanoate. Reaction R04109. No gene is listed for this step.
3) (S)-4-Amino-5-oxopentanoate => 5-Aminolevulinate. Reaction R02272. No gene is listed for this step.
4) 5-Aminolevulinate => Porphobilinogen. 2 5-Aminolevulinate <=> Porphobilinogen + 2 H2O (R00036, EC 4.2.1.24). Catalysed by porphobilinogen synthase: hemB (ECHHL_0728).
5) Porphobilinogen => Hydroxymethylbilane. 4 Porphobilinogen + H2O <=> Hydroxymethylbilane + 4 Ammonia (R00084, EC 2.5.1.61). Catalysed by hydroxymethylbilane synthase: hemC (ECHHL_0618).
6) Hydroxymethylbilane => Uroporphyrinogen III. Reaction R03165. No gene is listed for this step.
7) Uroporphyrinogen III => Coproporphyrinogen III. Uroporphyrinogen III <=> Coproporphyrinogen III + 4 CO2 (R03197, EC 4.1.1.37). Catalysed by uroporphyrinogen decarboxylase: hemE (ECHHL_0001).
8) Coproporphyrinogen III => Protoporphyrinogen IX. Coproporphyrinogen III + Oxygen <=> Protoporphyrinogen IX + 2 CO2 + 2 H2O (R03220, EC 1.3.3.3). Catalysed by coproporphyrinogen III oxidase: ECHHL_0517.
9) Protoporphyrinogen IX => Protoporphyrin. Protoporphyrinogen IX + 3 Acceptor <=> Protoporphyrin + 3 Reduced acceptor (R12605, EC 1.3.99.-). Catalysed by protoporphyrinogen IX oxidase: ECHHL_0924.
10) Protoporphyrin => Heme. Protoporphyrin + Fe2+ <=> Heme + 2 H+ (R00310, EC 4.98.1.1). Catalysed by protoporphyrin/coproporphyrin ferrochelatase: hemH (ECHHL_0335).

[Further reactions]
Coproporphyrin III => Fe-coproporphyrin III. Fe-coproporphyrin III + 2 H+ <=> Coproporphyrin III + Fe2+ (R11329, EC 4.99.1.9). Catalysed by protoporphyrin/coproporphyrin ferrochelatase: hemH.
Glycine => 5-Aminolevulinate. Succinyl-CoA + Glycine <=> 5-Aminolevulinate + CoA + CO2 (R00830, EC 2.3.1.37). Catalysed by 5-aminolevulinate synthase: hemA (ECHHL_0972).
Uroporphyrinogen I => Coproporphyrinogen I. Uroporphyrinogen I <=> Coproporphyrinogen I + 4 CO2 (R04972, EC 4.1.1.37). Catalysed by uroporphyrinogen decarboxylase: hemE.
Heme => Heme O. Heme + H2O + trans,trans-Farnesyl diphosphate <=> Heme O + Diphosphate (R07411, EC 2.5.1.141). Catalysed by heme o synthase: cyoE (ECHHL_0158).
Heme O => Heme A. Heme O + H2O + 2 Acceptor <=> Heme A + 2 Reduced acceptor (R07412, EC 1.17.99.9). Catalysed by heme a synthase: ECHHL_0243.
